Carbon metabolism - Mycolicibacterium arabiense
KEGG pathway marz01200
Organism: Mycolicibacterium arabiense (Prokaryotes > Bacteria > Actinomycetota > Mycolicibacterium)
Derived from the reference map by orthology, which does not show that the pathway is active here.
Class: Pathway map

[Pentose phosphate pathway (Pentose phosphate cycle) (module M00004, complete in this genome)]
Step 1: beta-D-Glucose 6-phosphate => D-Glucono-1,5-lactone 6-phosphate. beta-D-Glucose 6-phosphate + NADP+ <=> D-Glucono-1,5-lactone 6-phosphate + NADPH + H+ (R02736, EC 1.1.1.363, 1.1.1.49). Catalysed by glucose-6-phosphate 1-dehydrogenase: zwf_1 (MARA_13580), zwf_2 (MARA_33220), zwf_3 (MARA_50060). Alternatively: beta-D-Glucose 6-phosphate + NAD+ <=> D-Glucono-1,5-lactone 6-phosphate + NADH + H+ (R10907, EC 1.1.1.363). Catalysed by glucose-6-phosphate 1-dehydrogenase: zwf_1, zwf_2, zwf_3.
Step 2: D-Glucono-1,5-lactone 6-phosphate => 6-Phospho-D-gluconate. D-Glucono-1,5-lactone 6-phosphate + H2O <=> 6-Phospho-D-gluconate (R02035, EC 3.1.1.31). Catalysed by 6-phosphogluconolactonase: pgl (MARA_13600).
Step 3: 6-Phospho-D-gluconate => D-Ribulose 5-phosphate. 6-Phospho-D-gluconate + NADP+ <=> D-Ribulose 5-phosphate + CO2 + NADPH + H+ (R01528, EC 1.1.1.44). Catalysed by 6-phosphogluconate dehydrogenase: gnd (MARA_09900), MARA_38410. Alternatively: 6-Phospho-D-gluconate + NAD+ <=> D-Ribulose 5-phosphate + CO2 + NADH + H+ (R10221, EC 1.1.1.343). Catalysed by 6-phosphogluconate dehydrogenase: gnd, MARA_38410.
Step 4: D-Ribulose 5-phosphate <=> D-Xylulose 5-phosphate (R01529, EC 5.1.3.1). Catalysed by ribulose-phosphate 3-epimerase: rpe (MARA_13840).
Step 5: From the product of step 3: D-Ribulose 5-phosphate <=> D-Ribose 5-phosphate. D-Ribose 5-phosphate <=> D-Ribulose 5-phosphate (R01056, EC 5.3.1.6). Catalysed by ribose 5-phosphate isomerase B: derI1 (MARA_06820), derI2 (MARA_39710), MARA_59260.
Step 6: D-Ribose 5-phosphate + D-Xylulose 5-phosphate <=> Sedoheptulose 7-phosphate + D-Glyceraldehyde 3-phosphate. Sedoheptulose 7-phosphate + D-Glyceraldehyde 3-phosphate <=> D-Ribose 5-phosphate + D-Xylulose 5-phosphate (R01641, EC 2.2.1.1). Catalysed by transketolase: tkt (MARA_13560), MARA_34960, MARA_34970.
Step 7: Sedoheptulose 7-phosphate + D-Glyceraldehyde 3-phosphate <=> D-Erythrose 4-phosphate + D-Fructose 6-phosphate (R08575, EC 2.2.1.2). Catalysed by transaldolase: tal (MARA_13570).
Step 8: D-Erythrose 4-phosphate + D-Xylulose 5-phosphate <=> D-Fructose 6-phosphate + D-Glyceraldehyde 3-phosphate. D-Fructose 6-phosphate + D-Glyceraldehyde 3-phosphate <=> D-Erythrose 4-phosphate + D-Xylulose 5-phosphate (R01067, EC 2.2.1.1). Catalysed by transketolase: tkt, MARA_34960, MARA_34970.
Step 9: D-Fructose 6-phosphate <=> alpha-D-Glucose 6-phosphate. alpha-D-Glucose 6-phosphate <=> D-Fructose 6-phosphate (R13199, EC 5.3.1.9). Catalysed by glucose-6-phosphate isomerase: pgi (MARA_51620).
Step 10: alpha-D-Glucose 6-phosphate <=> beta-D-Glucose 6-phosphate (R02739, EC 5.3.1.9). Catalysed by glucose-6-phosphate isomerase: pgi.

[Glycolysis (Embden-Meyerhof pathway), glucose => pyruvate (module M00001, complete in this genome)]
Step 1: alpha-D-Glucose => alpha-D-Glucose 6-phosphate. ATP + alpha-D-Glucose <=> ADP + alpha-D-Glucose 6-phosphate (R01786, EC 2.7.1.2). Catalysed by glucokinase: MARA_28250. Alternatively: Polyphosphate + alpha-D-Glucose <=> Polyphosphate + alpha-D-Glucose 6-phosphate (R02189, EC 2.7.1.63). Catalysed by polyphosphate glucokinase: MARA_16110.
Step 2: alpha-D-Glucose 6-phosphate <=> D-Fructose 6-phosphate. Reaction R13199 (pgi), as in step 9 of module M00004.
Step 3: D-Fructose 6-phosphate => D-Fructose 1,6-bisphosphate. ATP + D-Fructose 6-phosphate <=> ADP + D-Fructose 1,6-bisphosphate (R00756, EC 2.7.1.11). Catalysed by ATP-dependent phosphofructokinase / diphosphate-dependent phosphofructokinase: pfkA (MARA_19570).
Step 4: D-Fructose 1,6-bisphosphate <=> Glycerone phosphate + D-Glyceraldehyde 3-phosphate (R01068, EC 4.1.2.13). Catalysed by fructose-bisphosphate aldolase, class II: MARA_16930, fbaA (MARA_32880), MARA_39820, MARA_41320.
Step 5: Glycerone phosphate <=> D-Glyceraldehyde 3-phosphate. D-Glyceraldehyde 3-phosphate <=> Glycerone phosphate (R01015, EC 5.3.1.1). Catalysed by triosephosphate isomerase (TIM): tpiA (MARA_13650).
Step 6: D-Glyceraldehyde 3-phosphate <=> 3-Phospho-D-glyceroyl phosphate. D-Glyceraldehyde 3-phosphate + Orthophosphate + NAD+ <=> 3-Phospho-D-glyceroyl phosphate + NADH + H+ (R01061, EC 1.2.1.12). Catalysed by glyceraldehyde 3-phosphate dehydrogenase (phosphorylating): MARA_13670.
Step 7: 3-Phospho-D-glyceroyl phosphate <=> 3-Phospho-D-glycerate. ATP + 3-Phospho-D-glycerate <=> ADP + 3-Phospho-D-glyceroyl phosphate (R01512, EC 2.7.2.3). Catalysed by phosphoglycerate kinase: pgk (MARA_13660).
Step 8: 3-Phospho-D-glycerate <=> 2-Phospho-D-glycerate. 2-Phospho-D-glycerate <=> 3-Phospho-D-glycerate (R01518, EC 5.4.2.11). Catalysed by 2,3-bisphosphoglycerate-dependent phosphoglycerate mutase: gpmA (MARA_31430).
Step 9: 2-Phospho-D-glycerate <=> Phosphoenolpyruvate. 2-Phospho-D-glycerate <=> Phosphoenolpyruvate + H2O (R00658, EC 4.2.1.11). Catalysed by enolase 1/2/3: eno (MARA_52830).
Step 10: Phosphoenolpyruvate => Pyruvate. ATP + Pyruvate <=> ADP + Phosphoenolpyruvate (R00200, EC 2.7.1.40). Catalysed by pyruvate kinase: pyk (MARA_12410).

[Citrate cycle (TCA cycle, Krebs cycle) (module M00009, complete in this genome)]
Step 1: Acetyl-CoA + Oxaloacetate <=> Citrate. Citrate + CoA <=> Acetyl-CoA + H2O + Oxaloacetate (R00351, EC 2.3.3.1). Catalysed by citrate synthase: MARA_50610, gltA (MARA_50660).
Step 2: Citrate => Isocitrate. Citrate <=> cis-Aconitate + H2O (R01325, EC 4.2.1.3). Catalysed by aconitate hydratase: acnA (MARA_13310). Then: Isocitrate <=> cis-Aconitate + H2O (R01900, EC 4.2.1.3). Catalysed by aconitate hydratase: acnA. Alternatively: Citrate <=> Isocitrate (R01324, EC 4.2.1.3). Catalysed by aconitate hydratase: acnA.
Step 3: Isocitrate => 2-Oxoglutarate. Isocitrate + NADP+ <=> Oxalosuccinate + NADPH + H+ (R01899, EC 1.1.1.42). Catalysed by isocitrate dehydrogenase: MARA_26110. Then: Oxalosuccinate <=> 2-Oxoglutarate + CO2 (R00268, EC 1.1.1.42). Catalysed by isocitrate dehydrogenase: MARA_26110. Alternatively: Isocitrate + NADP+ <=> 2-Oxoglutarate + CO2 + NADPH + H+ (R00267, EC 1.1.1.42). Catalysed by isocitrate dehydrogenase: MARA_26110.
Step 4: 2-Oxoglutarate + Enzyme N6-(lipoyl)lysine => [Dihydrolipoyllysine-residue succinyltransferase] S-succinyldihydrolipoyllysine. 2-Oxoglutarate + Thiamin diphosphate <=> 3-Carboxy-1-hydroxypropyl-ThPP + CO2 (R00621, EC 1.2.4.2). Catalysed by multifunctional 2-oxoglutarate metabolism enzyme: kgd (MARA_55700). Then: 3-Carboxy-1-hydroxypropyl-ThPP + Enzyme N6-(lipoyl)lysine <=> [Dihydrolipoyllysine-residue succinyltransferase] S-succinyldihydrolipoyllysine + Thiamin diphosphate (R03316, EC 1.2.4.2). Catalysed by multifunctional 2-oxoglutarate metabolism enzyme: kgd. Alternatively: 2-Oxoglutarate + Enzyme N6-(lipoyl)lysine <=> [Dihydrolipoyllysine-residue succinyltransferase] S-succinyldihydrolipoyllysine + CO2 (R01700, EC 1.2.4.2). Catalysed by multifunctional 2-oxoglutarate metabolism enzyme: kgd.
Step 5: [Dihydrolipoyllysine-residue succinyltransferase] S-succinyldihydrolipoyllysine => Succinyl-CoA + Enzyme N6-(dihydrolipoyl)lysine. Succinyl-CoA + Enzyme N6-(dihydrolipoyl)lysine <=> CoA + [Dihydrolipoyllysine-residue succinyltransferase] S-succinyldihydrolipoyllysine (R02570, EC 2.3.1.61). Catalysed by multifunctional 2-oxoglutarate metabolism enzyme: kgd.
Step 6: Enzyme N6-(dihydrolipoyl)lysine => Enzyme N6-(lipoyl)lysine. Enzyme N6-(dihydrolipoyl)lysine + NAD+ <=> Enzyme N6-(lipoyl)lysine + NADH + H+ (R07618, EC 1.8.1.4). Catalysed by dihydrolipoyl dehydrogenase: lpdA (MARA_31710).
* Alternative to steps 4-5: 2-Oxoglutarate <=> Succinyl-CoA. 2 Reduced ferredoxin + Succinyl-CoA + CO2 + 2 H+ <=> 2 Oxidized ferredoxin + 2-Oxoglutarate + CoA (R01197, EC 1.2.7.11, 1.2.7.3). Catalysed by 2-oxoglutarate/2-oxoacid ferredoxin oxidoreductase subunit alpha: MARA_59640; 2-oxoglutarate/2-oxoacid ferredoxin oxidoreductase subunit beta: MARA_59650.
Step 7: Succinyl-CoA <=> Succinate. ATP + Succinate + CoA <=> ADP + Orthophosphate + Succinyl-CoA (R00405, EC 6.2.1.5). Catalysed by succinyl-CoA synthetase alpha subunit: sucD (MARA_51700); succinyl-CoA synthetase beta subunit: sucC (MARA_51690).
Step 8: Succinate <=> Fumarate. Quinone + Succinate <=> Hydroquinone + Fumarate (R02164, EC 1.3.5.1). Catalysed by succinate dehydrogenase flavoprotein subunit: sdhA_1 (MARA_25830), sdhA_2 (MARA_35200); succinate dehydrogenase iron-sulfur subunit: sdhB (MARA_25840), MARA_35210; succinate dehydrogenase cytochrome b subunit: sdhC (MARA_25810); succinate dehydrogenase membrane anchor subunit: MARA_25820.
Step 9: Fumarate <=> (S)-Malate. (S)-Malate <=> Fumarate + H2O (R01082, EC 4.2.1.2). Catalysed by fumarate hydratase, class II: MARA_00790, fumC (MARA_54240).
Step 10: (S)-Malate => Oxaloacetate. (S)-Malate + Quinone <=> Oxaloacetate + Hydroquinone (R00361, EC 1.1.5.4). Catalysed by malate dehydrogenase (quinone): mqo (MARA_17660).

[Glycine cleavage system (module M00621, complete in this genome)]
Step 1: Glycine + Lipoylprotein <=> [Protein]-S8-aminomethyldihydrolipoyllysine + CO2 (R03425, EC 1.4.4.2). Catalysed by glycine cleavage system P protein (glycine dehydrogenase): gcvP (MARA_09970).
Step 2: [Protein]-S8-aminomethyldihydrolipoyllysine + Tetrahydrofolate <=> Dihydrolipoylprotein + 5,10-Methylenetetrahydrofolate + Ammonia (R04125, EC 2.1.2.10). Catalysed by glycine cleavage system T protein (aminomethyltransferase): gcvT (MARA_04870).
Step 3: Dihydrolipoylprotein => Lipoylprotein. Dihydrolipoylprotein + NAD+ <=> Lipoylprotein + NADH + H+ (R03815, EC 1.8.1.4). Catalysed by dihydrolipoyl dehydrogenase: lpdA.
Step 4: From the substrate of step 2: Glycine + Tetrahydrofolate => Ammonia + 5,10-Methylenetetrahydrofolate. Glycine + Tetrahydrofolate + NAD+ <=> 5,10-Methylenetetrahydrofolate + Ammonia + CO2 + NADH + H+ (R01221, EC 1.4.1.27). Catalysed by glycine cleavage system P protein (glycine dehydrogenase): gcvP; dihydrolipoyl dehydrogenase: lpdA; glycine cleavage system T protein (aminomethyltransferase): gcvT; glycine cleavage system H protein: gcvH (MARA_10020).

[Serine biosynthesis, glycerate-3P => serine (module M00020, complete in this genome)]
Step 1: 3-Phospho-D-glycerate => 3-Phosphonooxypyruvate. 3-Phospho-D-glycerate + NAD+ <=> 3-Phosphonooxypyruvate + NADH + H+ (R01513, EC 1.1.1.95). Catalysed by D-3-phosphoglycerate dehydrogenase / 2-oxoglutarate reductase: serA_1 (MARA_19410), MARA_29320.
Step 2: 3-Phosphonooxypyruvate => O-Phospho-L-serine. O-Phospho-L-serine + 2-Oxoglutarate <=> 3-Phosphonooxypyruvate + L-Glutamate (R04173, EC 2.6.1.52). Catalysed by phosphoserine aminotransferase: serC (MARA_50520).
Step 3: O-Phospho-L-serine => L-Serine. O-Phospho-L-serine + H2O <=> L-Serine + Orthophosphate (R00582, EC 3.1.3.3). Catalysed by phosphoserine phosphatase: serB (MARA_20020).

[Propanoyl-CoA metabolism, propanoyl-CoA => succinyl-CoA (module M00741, complete in this genome)]
Step 1: Propanoyl-CoA => (S)-Methylmalonyl-CoA. ATP + Propanoyl-CoA + HCO3- <=> ADP + Orthophosphate + (S)-Methylmalonyl-CoA (R01859, EC 6.4.1.3). Catalysed by acetyl-CoA/propionyl-CoA/long-chain acyl-CoA carboxylase, biotin carboxylase, biotin carboxyl carrier protein: MARA_24700; acetyl-CoA/propionyl-CoA carboxylase carboxyl transferase subunit: MARA_61330; propionyl-CoA/long-chain acyl-CoA carboxylase carboxyl transferase subunit: MARA_24630; acyl-CoA carboxylase epsilon subunit: MARA_24640.
Step 2: (S)-Methylmalonyl-CoA => (R)-Methylmalonyl-CoA. (R)-Methylmalonyl-CoA <=> (S)-Methylmalonyl-CoA (R02765, EC 5.1.99.1). Catalysed by methylmalonyl-CoA/ethylmalonyl-CoA epimerase: MARA_48140, mce (MARA_57020).
Step 3: (R)-Methylmalonyl-CoA <=> Succinyl-CoA (R00833, EC 5.4.99.2). Catalysed by methylmalonyl-CoA mutase: MARA_13150, mutA (MARA_13160); methylmalonyl-CoA mutase, N-terminal domain: MARA_57440; methylmalonyl-CoA mutase, C-terminal domain: MARA_57450.

[Cysteine biosynthesis, serine => cysteine (module M00021, complete in this genome)]
Step 1: L-Serine => O-Acetyl-L-serine. L-Serine + Acetyl-CoA <=> O-Acetyl-L-serine + CoA (R00586, EC 2.3.1.30). Catalysed by serine O-acetyltransferase: MARA_48150, cysE (MARA_48310).
Step 2: O-Acetyl-L-serine + Hydrogen sulfide => L-Cysteine. O-Acetyl-L-serine + Hydrogen sulfide <=> L-Cysteine + Acetate (R00897, EC 2.5.1.47). Catalysed by cysteine synthase: MARA_46180.

[Phosphate acetyltransferase-acetate kinase pathway, acetyl-CoA => acetate (module M00579, complete in this genome)]
Step 1: Acetyl-CoA <=> Acetyl phosphate. Acetyl-CoA + Orthophosphate <=> CoA + Acetyl phosphate (R00230, EC 2.3.1.8). Catalysed by phosphate acetyltransferase: pta (MARA_32550).
Step 2: Acetyl phosphate <=> Acetate. ATP + Acetate <=> ADP + Acetyl phosphate (R00315, EC 2.7.2.1). Catalysed by acetate kinase: ackA (MARA_32540).

[Reductive pentose phosphate cycle (Calvin cycle) (module M00165, partly present)]
Step 1: CO2 + D-Ribulose 1,5-bisphosphate => 3-Phospho-D-glycerate. Reaction R00024. No gene is listed for this step.
Step 2: 3-Phospho-D-glycerate <=> 3-Phospho-D-glyceroyl phosphate. Reaction R01512 (pgk), as in step 7 of module M00001.
Step 3: 3-Phospho-D-glyceroyl phosphate <=> D-Glyceraldehyde 3-phosphate. Reaction R01061 (MARA_13670), as in step 6 of module M00001.
Step 4: D-Glyceraldehyde 3-phosphate <=> Glycerone phosphate. Reaction R01015 (tpiA), as in step 5 of module M00001.
Step 5: D-Glyceraldehyde 3-phosphate + Glycerone phosphate <=> D-Fructose 1,6-bisphosphate. Reaction R01068 (MARA_16930, fbaA, MARA_39820, MARA_41320), as in step 4 of module M00001.
Step 6: D-Fructose 1,6-bisphosphate => D-Fructose 6-phosphate. D-Fructose 1,6-bisphosphate + H2O <=> D-Fructose 6-phosphate + Orthophosphate (R00762, EC 3.1.3.11). Catalysed by fructose-1,6-bisphosphatase II: glpX (MARA_54250).
Step 7: D-Fructose 6-phosphate + D-Glyceraldehyde 3-phosphate <=> D-Erythrose 4-phosphate + D-Xylulose 5-phosphate. Reaction R01067 (tkt, MARA_34960, MARA_34970), as in step 8 of module M00004.
Step 8: D-Erythrose 4-phosphate + Glycerone phosphate => Sedoheptulose 1,7-bisphosphate. Sedoheptulose 1,7-bisphosphate <=> Glycerone phosphate + D-Erythrose 4-phosphate (R01829, EC 4.1.2.13). Catalysed by fructose-bisphosphate aldolase, class II: MARA_16930, fbaA, MARA_39820, MARA_41320.
Step 9: From the product of step 7: D-Erythrose 4-phosphate + D-Fructose 6-phosphate <=> Sedoheptulose 7-phosphate + D-Glyceraldehyde 3-phosphate. Reaction R08575 (tal), as in step 7 of module M00004.
Step 10: From the product of step 8: Sedoheptulose 1,7-bisphosphate => Sedoheptulose 7-phosphate. Reaction R01845. No gene is listed for this step.
Step 11: Sedoheptulose 7-phosphate + D-Glyceraldehyde 3-phosphate <=> D-Ribose 5-phosphate + D-Xylulose 5-phosphate. Reaction R01641 (tkt, MARA_34960, MARA_34970), as in step 6 of module M00004.
Step 12: D-Ribose 5-phosphate <=> D-Ribulose 5-phosphate. Reaction R01056 (derI1, derI2, MARA_59260), as in step 5 of module M00004.
Step 13: From the product of step 11: D-Xylulose 5-phosphate <=> D-Ribulose 5-phosphate. Reaction R01529 (rpe), as in step 4 of module M00004.
Step 14: D-Ribulose 5-phosphate => D-Ribulose 1,5-bisphosphate. Reaction R01523. No gene is listed for this step.

[Reductive citrate cycle (Arnon-Buchanan cycle) (module M00173, partly present)]
Step 1: Acetyl-CoA <=> Pyruvate. 2 Reduced ferredoxin + Acetyl-CoA + CO2 + 2 H+ <=> 2 Oxidized ferredoxin + Pyruvate + CoA (R01196, EC 1.2.7.11). Catalysed by 2-oxoglutarate/2-oxoacid ferredoxin oxidoreductase subunit alpha: MARA_59640; 2-oxoglutarate/2-oxoacid ferredoxin oxidoreductase subunit beta: MARA_59650.
Step 2: Pyruvate => Phosphoenolpyruvate. ATP + Pyruvate + Orthophosphate <=> AMP + Phosphoenolpyruvate + Diphosphate (R00206, EC 2.7.9.1). Catalysed by pyruvate, orthophosphate dikinase: ppdK (MARA_37210).
Step 3: Phosphoenolpyruvate => Oxaloacetate. Orthophosphate + Oxaloacetate <=> H2O + Phosphoenolpyruvate + CO2 (R00345, EC 4.1.1.31). Catalysed by phosphoenolpyruvate carboxylase: ppc (MARA_13630).
* Alternative to steps 2-3: Pyruvate => Oxaloacetate. ATP + Pyruvate + HCO3- <=> ADP + Orthophosphate + Oxaloacetate (R00344, EC 6.4.1.1). Catalysed by pyruvate carboxylase: pyc (MARA_18990).
Step 4: Oxaloacetate <=> (S)-Malate. Reaction R00342. No gene is listed for this step.
Step 5: (S)-Malate <=> Fumarate. Reaction R01082 (MARA_00790, fumC), as in step 9 of module M00009.
Step 6: Fumarate <=> Succinate. Reaction R02164 (sdhA_1, sdhA_2, sdhB, MARA_35210, sdhC, MARA_25820), as in step 8 of module M00009.
Step 7: Succinate <=> Succinyl-CoA. Reaction R00405 (sucD, sucC), as in step 7 of module M00009.
Step 8: Succinyl-CoA <=> 2-Oxoglutarate. Reaction R01197 (MARA_59640, MARA_59650), as in the alternative to steps 4-5 of module M00009.
Step 9: 2-Oxoglutarate <=> Isocitrate. Reaction R00267 (MARA_26110), as in step 3 of module M00009.
Step 10: Isocitrate => cis-Aconitate. Reaction R01900 (acnA), as in step 2 of module M00009.
Step 11: cis-Aconitate => Citrate. Reaction R01325 (acnA), as in step 2 of module M00009.
Step 12: Citrate => (3S)-Citryl-CoA. Reaction R01322. No gene is listed for this step.
Step 13: (3S)-Citryl-CoA => Oxaloacetate + Acetyl-CoA. Reaction R00354. No gene is listed for this step.

[Semi-phosphorylative Entner-Doudoroff pathway, gluconate => glycerate-3P (module M00308, partly present)]
Step 1: D-Gluconic acid => 2-Dehydro-3-deoxy-D-gluconate. Reaction R01538. No gene is listed for this step.
Step 2: 2-Dehydro-3-deoxy-D-gluconate => 2-Dehydro-3-deoxy-6-phospho-D-gluconate. ATP + 2-Dehydro-3-deoxy-D-gluconate <=> ADP + 2-Dehydro-3-deoxy-6-phospho-D-gluconate (R01541, EC 2.7.1.45). Catalysed by 2-dehydro-3-deoxygluconokinase: MARA_40620.
Step 3: 2-Dehydro-3-deoxy-6-phospho-D-gluconate <=> D-Glyceraldehyde 3-phosphate + Pyruvate (R05605, EC 4.1.2.14). Catalysed by 2-dehydro-3-deoxyphosphogluconate aldolase / (4S)-4-hydroxy-2-oxoglutarate aldolase: eda (MARA_40650).
Step 4: D-Glyceraldehyde 3-phosphate <=> 3-Phospho-D-glyceroyl phosphate. Reaction R01061 (MARA_13670), as in step 6 of module M00001.
Step 5: 3-Phospho-D-glyceroyl phosphate <=> 3-Phospho-D-glycerate. Reaction R01512 (pgk), as in step 7 of module M00001.

[Glyoxylate cycle (module M00012, partly present)]
Step 1: Acetyl-CoA + Oxaloacetate <=> Citrate. Reaction R00351 (MARA_50610, gltA), as in step 1 of module M00009.
Step 2: Citrate => cis-Aconitate. Reaction R01325 (acnA), as in step 2 of module M00009.
Step 3: cis-Aconitate => Isocitrate. Reaction R01900 (acnA), as in step 2 of module M00009.
Step 4: Isocitrate => Glyoxylate. Isocitrate <=> Succinate + Glyoxylate (R00479, EC 4.1.3.1). Catalysed by isocitrate/methylisocitrate lyase: aceA_1 (MARA_23120), aceA_2 (MARA_31660).
Step 5: Acetyl-CoA + Glyoxylate <=> (S)-Malate. (S)-Malate + CoA <=> Acetyl-CoA + H2O + Glyoxylate (R00472, EC 2.3.3.9). Catalysed by malate synthase: glcB_1 (MARA_00860), glcB_2 (MARA_09950).
Step 6: (S)-Malate <=> Oxaloacetate. Reaction R00342. No gene is listed for this step.

[Further reactions]
* Acetyl-CoA => Malonyl-CoA. ATP + Acetyl-CoA + HCO3- <=> ADP + Orthophosphate + Malonyl-CoA (R00742, EC 6.4.1.2). Catalysed by acetyl-CoA carboxylase biotin carboxyl carrier protein: MARA_23710; acetyl-CoA/propionyl-CoA/long-chain acyl-CoA carboxylase, biotin carboxylase, biotin carboxyl carrier protein: MARA_24700; acetyl-CoA/propionyl-CoA carboxylase carboxyl transferase subunit: MARA_61330.
* 3-Hydroxypropionyl-CoA => Propenoyl-CoA. 3-Hydroxypropionyl-CoA <=> Propenoyl-CoA + H2O (R03045, EC 4.2.1.17). Catalysed by 3-hydroxyacyl-CoA dehydrogenase / enoyl-CoA hydratase / 3-hydroxybutyryl-CoA epimerase: MARA_50150.
* 2-Methylfumaryl-CoA <=> 3-Methylfumaryl-CoA (R09283, EC 5.4.1.3). Catalysed by 2-methylfumaryl-CoA isomerase: MARA_18630.
* Crotonoyl-CoA <=> (S)-3-Hydroxybutanoyl-CoA. (S)-3-Hydroxybutanoyl-CoA <=> Crotonoyl-CoA + H2O (R03026, EC 4.2.1.150, 4.2.1.17). Catalysed by short-chain-enoyl-CoA hydratase: paaG_1 (MARA_23160); 3-hydroxyacyl-CoA dehydrogenase / enoyl-CoA hydratase / 3-hydroxybutyryl-CoA epimerase: MARA_50150.
* (S)-3-Hydroxybutanoyl-CoA <=> Acetoacetyl-CoA. (S)-3-Hydroxybutanoyl-CoA + NAD+ <=> Acetoacetyl-CoA + NADH + H+ (R01975, EC 1.1.1.35). Catalysed by 3-hydroxyacyl-CoA dehydrogenase / enoyl-CoA hydratase / 3-hydroxybutyryl-CoA epimerase: MARA_50150.
* Acetoacetyl-CoA <=> Acetyl-CoA. 2 Acetyl-CoA <=> CoA + Acetoacetyl-CoA (R00238, EC 2.3.1.16, 2.3.1.9). Catalysed by acetyl-CoA C-acetyltransferase: MARA_09680, MARA_20810, MARA_20850, MARA_29820, MARA_35380, fadA6 (MARA_47610), MARA_47750, MARA_48610, MARA_50140, MARA_51110, MARA_51730, MARA_53960, MARA_57030.
* (2S)-Ethylmalonyl-CoA <=> (2R)-Ethylmalonyl-CoA (R09979, EC 5.1.99.1). Catalysed by methylmalonyl-CoA/ethylmalonyl-CoA epimerase: MARA_48140, mce.
* Hydrogen peroxide => Oxygen. 2 Hydrogen peroxide <=> Oxygen + 2 H2O (R00009, EC 1.11.1.6). Catalysed by catalase: katA_1 (MARA_39930), MARA_41640, katA_2 (MARA_45850).
* Glycine => L-Serine. 5,10-Methylenetetrahydrofolate + Glycine + H2O <=> Tetrahydrofolate + L-Serine (R00945, EC 2.1.2.1). Catalysed by glycine hydroxymethyltransferase: glyA (MARA_54190).
* (S)-Malate <=> Pyruvate. (S)-Malate + NAD+ <=> Pyruvate + CO2 + NADH + H+ (R00214, EC 1.1.1.38). Catalysed by malate dehydrogenase (oxaloacetate-decarboxylating): MARA_55660.
* 5,10-Methylenetetrahydromethanopterin => 5-Methyl-5,6,7,8-tetrahydromethanopterin. 5,10-Methylenetetrahydromethanopterin + Reduced coenzyme F420 <=> 5-Methyl-5,6,7,8-tetrahydromethanopterin + Coenzyme F420 (R04464, EC 1.5.98.2). Catalysed by 5,10-methylenetetrahydromethanopterin reductase: MARA_16780, MARA_35350, MARA_40190.
* Acetate => Acetyl-CoA. ATP + Acetate + CoA <=> AMP + Diphosphate + Acetyl-CoA (R00235, EC 6.2.1.1). Catalysed by acetyl-CoA synthetase: acsA_1 (MARA_00950), acsA_2 (MARA_01970), MARA_02380, MARA_46360, MARA_50880.
* 10-Formyltetrahydrofolate => 5,10-Methenyltetrahydrofolate. 5,10-Methenyltetrahydrofolate + H2O <=> 10-Formyltetrahydrofolate + H+ (R01655, EC 3.5.4.9). Catalysed by methylenetetrahydrofolate dehydrogenase (NADP+) / methenyltetrahydrofolate cyclohydrolase: folD (MARA_26160).
* 5,10-Methenyltetrahydrofolate => 5,10-Methylenetetrahydrofolate. 5,10-Methylenetetrahydrofolate + NADP+ <=> 5,10-Methenyltetrahydrofolate + NADPH (R01220, EC 1.5.1.5). Catalysed by methylenetetrahydrofolate dehydrogenase (NADP+) / methenyltetrahydrofolate cyclohydrolase: folD.
* Propanoyl-CoA => Propenoyl-CoA. Propanoyl-CoA + Oxygen <=> Propenoyl-CoA + Hydrogen peroxide (R12356, EC 1.3.3.6). Catalysed by acyl-CoA oxidase: MARA_60710.
* 3-Oxopropanoate => Acetyl-CoA. 3-Oxopropanoate + CoA + NAD+ <=> Acetyl-CoA + CO2 + NADH + H+ (R00705, EC 1.2.1.18, 1.2.1.27). Catalysed by malonate-semialdehyde dehydrogenase (acetylating) / methylmalonate-semialdehyde dehydrogenase: mmsA_1 (MARA_15290), mmsA_2 (MARA_27280).
* 3-Oxopropanoate => Acetyl-CoA. 3-Oxopropanoate + CoA + NADP+ <=> Acetyl-CoA + CO2 + NADPH + H+ (R00706, EC 1.2.1.18). Catalysed by malonate-semialdehyde dehydrogenase (acetylating) / methylmalonate-semialdehyde dehydrogenase: mmsA_1, mmsA_2.
* D-Ribose 5-phosphate <=> 5-Phospho-alpha-D-ribose 1-diphosphate. ATP + D-Ribose 5-phosphate <=> AMP + 5-Phospho-alpha-D-ribose 1-diphosphate (R01049, EC 2.7.6.1). Catalysed by ribose-phosphate pyrophosphokinase: prs (MARA_52740).
* (Z)-But-2-ene-1,2,3-tricarboxylate <=> (2S,3R)-3-Hydroxybutane-1,2,3-tricarboxylate. (2S,3R)-3-Hydroxybutane-1,2,3-tricarboxylate <=> (Z)-But-2-ene-1,2,3-tricarboxylate + H2O (R04425, EC 4.2.1.99). Catalysed by aconitate hydratase A / 2-methylisocitrate dehydratase: acnA.
* Pyruvate => Acetyl-CoA. Pyruvate + CoA + NAD+ <=> Acetyl-CoA + CO2 + NADH + H+ (R00209, EC 1.2.1.104). Catalysed by pyruvate dehydrogenase E1 component: MARA_34510, aceE (MARA_61390); dihydrolipoyl dehydrogenase: lpdA; pyruvate dehydrogenase E2 component (dihydrolipoyllysine-residue acetyltransferase): MARA_04830.
* Butanoyl-CoA => Crotonoyl-CoA. Butanoyl-CoA + FAD <=> FADH2 + Crotonoyl-CoA (R01175, EC 1.3.3.6). Catalysed by acyl-CoA oxidase: MARA_60710.
* (S)-3-Hydroxybutanoyl-CoA <=> Acetoacetyl-CoA. (S)-3-Hydroxybutanoyl-CoA + NADP+ <=> Acetoacetyl-CoA + NADPH + H+ (R01976, EC 1.1.1.157). Catalysed by 3-hydroxybutyryl-CoA dehydrogenase: fadB2 (MARA_31650), MARA_39670.
* 2-Oxoglutarate => Succinyl-CoA. 2-Oxoglutarate + CoA + NAD+ <=> Succinyl-CoA + CO2 + NADH + H+ (R08549, EC 1.2.1.105). Catalysed by dihydrolipoyl dehydrogenase: lpdA; multifunctional 2-oxoglutarate metabolism enzyme: kgd.
* alpha-D-Glucose 6-phosphate <=> beta-D-Fructose 6-phosphate (R02740, EC 5.3.1.9). Catalysed by glucose-6-phosphate isomerase: pgi.
* L-Serine => Ammonia + Pyruvate. L-Serine <=> Pyruvate + Ammonia (R00220, EC 4.3.1.17, 4.3.1.19). Catalysed by L-serine dehydratase: sdaA (MARA_29950); threonine dehydratase: MARA_08930, ilvA (MARA_12840).
* D-Gluconic acid => 6-Phospho-D-gluconate. ATP + D-Gluconic acid <=> ADP + 6-Phospho-D-gluconate (R01737, EC 2.7.1.12). Catalysed by gluconokinase: aroK_2 (MARA_37920).
* Formaldehyde => Formate. Formaldehyde + NAD+ + H2O <=> Formate + NADH + H+ (R00604, EC 1.2.1.46). Catalysed by glutathione-independent formaldehyde dehydrogenase: fdhA-2 (MARA_10910).
* Formaldehyde => Formate. S-(Hydroxymethyl)glutathione + NAD+ <=> S-Formylglutathione + NADH + H+ (R06983, EC 1.1.1.284). Catalysed by S-(hydroxymethyl)glutathione dehydrogenase / alcohol dehydrogenase: MARA_36700, MARA_49240.

[Modules complete in this genome]
* Serine biosynthesis, glycerate-3P => serine (M00020)
* Cysteine biosynthesis, serine => cysteine (M00021)
* Citrate cycle, first carbon oxidation, oxaloacetate => 2-oxoglutarate (M00010)
* Citrate cycle, second carbon oxidation, 2-oxoglutarate => oxaloacetate (M00011)
* Glycolysis, core module involving three-carbon compounds (M00002)
* Pentose phosphate pathway (Pentose phosphate cycle) (M00004)
* PRPP biosynthesis, ribose-5P => PRPP (M00005)
* Pentose phosphate pathway, oxidative phase, glucose-6P => ribulose-5P (M00006)
* Glycolysis (Embden-Meyerhof pathway), glucose => pyruvate (M00001)
* Pentose phosphate pathway, non-oxidative phase, fructose-6P => ribose-5P (M00007)
* Citrate cycle (TCA cycle, Krebs cycle) (M00009)
* Propanoyl-CoA metabolism, propanoyl-CoA => succinyl-CoA (M00741)
* Glycine cleavage system (M00621)
* Phosphate acetyltransferase-acetate kinase pathway, acetyl-CoA => acetate (M00579)
* Pyruvate oxidation, pyruvate => acetyl-CoA (M00307)
